# D-Amino acid metabolism - Chlamydia trachomatis RC-L2(s)/3
KEGG pathway ctrw00470
Organism: Chlamydia trachomatis RC-L2(s)/3 (Prokaryotes > Bacteria > Chlamydiota > Chlamydia)
Genes are placed on KEGG's reference pathway by orthology. The organism may not use every step.
Class: Metabolism > Metabolism of other amino acids

## Reactions
D-Alanine => D-Alanyl-D-alanine. ATP + 2 D-Alanine <=> ADP + Orthophosphate + D-Alanyl-D-alanine (R01150, EC 6.3.2.4). Catalysed by D-alanine-D-alanine ligase: CTRC3_04080.
D-Glutamate => UDP-N-acetylmuramoyl-L-alanyl-D-glutamate. ATP + UDP-N-acetylmuramoyl-L-alanine + D-Glutamate <=> ADP + Orthophosphate + UDP-N-acetylmuramoyl-L-alanyl-D-glutamate (R02783, EC 6.3.2.9). Catalysed by UDP-N-acetylmuramoylalanine--D-glutamate ligase: murD (CTRC3_04060).
LL-2,6-Diaminoheptanedioate <=> meso-2,6-Diaminoheptanedioate (R02735, EC 5.1.1.7). Catalysed by diaminopimelate epimerase: dapF (CTRC3_02275).
